A KEGG organism pathway
Organism: Triticum dicoccoides (wild emmer wheat) (Eukaryotes > Plants > Monocots > Grass family) (part 5 of 7)
Projected from a reference pathway through KEGG orthologs, so not all of it need apply to this organism.

[Further reactions]
* L-Homocysteine <=> L-Methionine. 5-Methyltetrahydropteroyltri-L-glutamate + L-Homocysteine <=> Tetrahydropteroyltri-L-glutamate + L-Methionine (R04405, EC 2.1.1.14). Catalysed by 5-methyltetrahydropteroyltriglutamate--homocysteine methyltransferase: 119287143, 119294549, 119298863, 119307137.
* L-Homocysteine <=> L-Methionine. S-Methyl-L-methionine + L-Homocysteine <=> 2 L-Methionine (R11063, EC 2.1.1.10). Catalysed by homocysteine S-methyltransferase: 119272125, 119281576, 119284963, 119291173, 119299229, 119307492.
* 2-Phospho-D-glycerate <=> Phosphoenolpyruvate. 2-Phospho-D-glycerate <=> Phosphoenolpyruvate + H2O (R00658, EC 4.2.1.11). Catalysed by enolase 1/2/3: 119285220, 119287901, 119290881, 119298801, 119298805, 119301441, 119307048, 119307049, 119309220, 119329523.
* 2-Phospho-D-glycerate <=> 3-Phospho-D-glycerate (R01518, EC 5.4.2.11, 5.4.2.12). Catalysed by 2,3-bisphosphoglycerate-dependent phosphoglycerate mutase: 119317826, 119324692, 119331030, 119338210; 2,3-bisphosphoglycerate-independent phosphoglycerate mutase: 119269393, 119277387, 119296262; 2,3-bisphosphoglycerate-dependent phosphoglycerate mutase: 119299402, 119300856, 119315196, 119322893.
* Ammonia <=> L-Glutamine. L-Glutamine + H2O <=> L-Glutamate + Ammonia (R00256, EC 6.3.5.5). Catalysed by carbamoyl-phosphate synthase large subunit: 119268225, 119276119; carbamoyl-phosphate synthase small subunit: 119301035, 119308552.
* L-Proline <=> (S)-1-Pyrroline-5-carboxylate. L-Proline + NAD+ <=> (S)-1-Pyrroline-5-carboxylate + NADH + H+ (R01248, EC 1.5.1.2). Catalysed by pyrroline-5-carboxylate reductase: 119270467, 119278618.
* L-Proline <=> (S)-1-Pyrroline-5-carboxylate. L-Proline + NADP+ <=> (S)-1-Pyrroline-5-carboxylate + NADPH + H+ (R01251, EC 1.5.1.2). Catalysed by pyrroline-5-carboxylate reductase: 119270467, 119278618.
* L-Proline <=> (S)-1-Pyrroline-5-carboxylate. L-Proline + Quinone <=> (S)-1-Pyrroline-5-carboxylate + Hydroquinone (R01253, EC 1.5.5.2). Catalysed by proline dehydrogenase: 119274954, 119338708.
* ATP + Glycerol <=> ADP + sn-Glycerol 3-phosphate (R00847, EC 2.7.1.30). Catalysed by glycerol kinase: 119356854, 119366090.
* Links sn-Glycerol 3-phosphate and Glycerol. sn-Glycerol 3-phosphate + H2O <=> Glycerol + Orthophosphate (R00841, EC 3.1.3.21). Catalysed by (DL)-glycerol-3-phosphatase: 119270550, 119278723, 119340249.
* ADP <=> ATP. ATP + H2O <=> ADP + Orthophosphate (R00086, EC 3.6.1.15, 3.6.1.5). Catalysed by apyrase: 119315112, 119323185, 119336348; nucleoside-triphosphatase: 119291868; apyrase: 119285580, 119292160, 119294307, 119296272, 119298558, 119304250, 119304351, 119328027, 119333632, 119335237, 119338413, 119352725, 119353246, 119361740, 119362367, 119366809.
* Links 1-Acylglycerol and Glycerol. 1-Acylglycerol + H2O <=> Glycerol + Fatty acid (R01351, EC 3.1.1.23). Catalysed by acylglycerol lipase: 119272270, 119272652, 119279735, 119286111, 119286862, 119294855, 119295680, 119301491, 119308572, 119309309, 119354111, 119363299.
* Links D-Glyceraldehyde and D-Glycerate. D-Glyceraldehyde + NAD+ + H2O <=> D-Glycerate + NADH + H+ (R01752, EC 1.2.1.3). Catalysed by aldehyde dehydrogenase (NAD+): 119286492, 119294514, 119295284, 119300762, 119308143, 119317282, 119319575, 119323793, 119324217, 119329488, 119337792, 119355916, 119365057; aldehyde dehydrogenase family 7 member A1: 119301583, 119309456.
* Links Triacylglycerol and 1,2-Diacyl-sn-glycerol. Triacylglycerol + H2O <=> 1,2-Diacyl-sn-glycerol + Fatty acid (R02250, EC 3.1.1.3). Catalysed by TAG lipase / steryl ester hydrolase / phospholipase A2 / LPA acyltransferase: 119269081, 119277071, 119303738, 119312420.
* 1,2-Diacyl-sn-glycerol <=> Phosphatidate. Phosphatidate + H2O <=> 1,2-Diacyl-sn-glycerol + Orthophosphate (R02239, EC 3.1.3.4). Catalysed by phosphatidate phosphatase LPIN: 119282692, 119285913, 119295940, 119347726; diacylglycerol diphosphate phosphatase / phosphatidate phosphatase: 119268587, 119271073, 119276480, 119280690, 119287936, 119290176, 119301269, 119306809, 119308805, 119327949, 119340568, 119349360, 119356652.
* Phosphatidylserine <=> Phosphatidylethanolamine. Phosphatidylserine <=> Phosphatidylethanolamine + CO2 (R02055, EC 4.1.1.65). Catalysed by phosphatidylserine decarboxylase: 119270573, 119278765.
* Phosphatidylethanolamine <=> Phosphatidate. Phosphatidylethanolamine + H2O <=> Ethanolamine + Phosphatidate (R02051, EC 3.1.4.4). Catalysed by phospholipase D1/2: 119267398, 119272441, 119275287, 119276493, 119289283, 119290192, 119292258, 119294194, 119297393, 119298455, 119301482, 119302716, 119305621, 119309295, 119311395, 119312754, 119317231, 119318954, 119325128, 119328254, 119331092, 119332315, 119332729, 119335941, 119340503, 119340745, 119341502, 119341936, 119349274, 119349361, 119365711.
* Phosphatidate <=> CDP-diacylglycerol. CTP + Phosphatidate <=> Diphosphate + CDP-diacylglycerol (R01799, EC 2.7.7.41). Catalysed by phosphatidate cytidylyltransferase: 119277044, 119314935, 119315920, 119323085, 119358419.
* Phosphatidylcholine <=> Phosphatidate. Phosphatidylcholine + H2O <=> Phosphatidate + Choline (R01310, EC 3.1.4.4). Catalysed by phospholipase D1/2: 119267398, 119272441, 119275287, 119276493, 119289283, 119290192, 119292258, 119294194, 119297393, 119298455, 119301482, 119302716, 119305621, 119309295, 119311395, 119312754, 119317231, 119318954, 119325128, 119328254, 119331092, 119332315, 119332729, 119335941, 119340503, 119340745, 119341502, 119341936, 119349274, 119349361, 119365711.
* Phosphatidate <=> 1-Acyl-sn-glycerol 3-phosphate. Phosphatidate + CoA <=> 1-Acyl-sn-glycerol 3-phosphate + Acyl-CoA (R02241, EC 2.3.1.51). Catalysed by 1-acyl-sn-glycerol-3-phosphate acyltransferase: 119270667, 119334663; lysocardiolipin and lysophospholipid acyltransferase: 119285849, 119348888; lysophospholipid acyltransferase: 119317418, 119325671; lysophosphatidic acid acyltransferase / lysophosphatidylinositol acyltransferase: 119300606, 119307937; TAG lipase / steryl ester hydrolase / phospholipase A2 / LPA acyltransferase: 119269081, 119277071, 119303738, 119312420.
* Phosphatidylcholine <=> 1,2-Diacyl-sn-glycerol. Phosphatidylcholine + H2O <=> 1,2-Diacyl-sn-glycerol + Choline phosphate (R01312, EC 3.1.4.3). Catalysed by phospholipase C: 119267032, 119270533, 119272866, 119274842, 119278682, 119280166, 119287138, 119287620, 119294558, 119303918, 119312602.
* 1,2-Diacyl-sn-glycerol <=> Phosphatidate. ATP + 1,2-Diacyl-sn-glycerol <=> ADP + Phosphatidate (R02240, EC 2.7.1.107). Catalysed by diacylglycerol kinase (ATP): 119269220, 119277124, 119277221, 119299685, DGK2 (119300672), 119307693, 119308054, 119318221, 119323170, 119325434, 119327863, 119333521, 119338075, 119339819, 119341137, 119356955, 119366200.
* Links 1,2-Diacyl-sn-glycerol and Triacylglycerol. Phospholipid + 1,2-Diacyl-sn-glycerol <=> Lysophospholipid + Triacylglycerol (R05333, EC 2.3.1.158). Catalysed by phospholipid:diacylglycerol acyltransferase: 119301544, 119309383.
* Links Triacylglycerol and 1,2-Diacyl-sn-glycerol. Triacylglycerol + CoA <=> 1,2-Diacyl-sn-glycerol + Acyl-CoA (R02251, EC 2.3.1.20). Catalysed by diacylglycerol O-acyltransferase 1: 119329278, 119330647, 119340898, 119368528; diacylglycerol O-acyltransferase 2, plant: 119317637, 119322318, 119330547, 119340063; diacylglycerol O-acyltransferase 3, plant: 119323802; diacylglycerol/phytol O-acyltransferase: 119268553, 119302237, 119311056, 119311058, 119320860.
* Links 1,2-Diacyl-sn-glycerol and Sulfoquinovosyldiacylglycerol. UDP-6-sulfoquinovose + 1,2-Diacyl-sn-glycerol <=> Sulfoquinovosyldiacylglycerol + UDP (R06867). Catalysed by sulfoquinovosyltransferase: 119266863, 119274619, 119285206, 119290884, 119363954.
* Phosphatidylcholine <=> (9Z,12Z,15Z)-Octadecatrienoic acid. Phosphatidylcholine + H2O <=> 1-Acyl-sn-glycero-3-phosphocholine + (9Z,12Z,15Z)-Octadecatrienoic acid (R07859, EC 3.1.1.4). Catalysed by secretory phospholipase A2: 119286921, 119294787; TAG lipase / steryl ester hydrolase / phospholipase A2 / LPA acyltransferase: 119269081, 119277071, 119303738, 119312420.
* Phosphatidylcholine <=> (9Z,12Z,15Z)-Octadecatrienoic acid. Phosphatidylcholine + H2O <=> 2-Acyl-sn-glycero-3-phosphocholine + (9Z,12Z,15Z)-Octadecatrienoic acid (R07860, EC 3.1.1.32). Catalysed by phospholipase A1: 119302273, 119311101, 119356194, 119365349.
* Phosphatidylethanolamine <=> 1,2-Diacyl-sn-glycerol. Phosphatidylethanolamine + H2O <=> 1,2-Diacyl-sn-glycerol + Ethanolamine phosphate (R02052, EC 3.1.4.3). Catalysed by phospholipase C: 119267032, 119270533, 119272866, 119274842, 119278682, 119280166, 119287138, 119287620, 119294558, 119303918, 119312602.
* Phosphatidyl-N-methylethanolamine <=> Phosphatidyl-N-dimethylethanolamine. S-Adenosyl-L-methionine + Phosphatidyl-N-methylethanolamine <=> S-Adenosyl-L-homocysteine + Phosphatidyl-N-dimethylethanolamine (R03424, EC 2.1.1.71). Catalysed by phosphatidyl-N-methylethanolamine N-methyltransferase: 119317089, 119325016.
* Phosphatidyl-N-dimethylethanolamine <=> Phosphatidylcholine. S-Adenosyl-L-methionine + Phosphatidyl-N-dimethylethanolamine <=> S-Adenosyl-L-homocysteine + Phosphatidylcholine (R01320, EC 2.1.1.71). Catalysed by phosphatidyl-N-methylethanolamine N-methyltransferase: 119317089, 119325016.
* Phosphatidylethanolamine <=> 1,2-Diacyl-sn-glycerol. CDP-ethanolamine + 1,2-Diacyl-sn-glycerol <=> CMP + Phosphatidylethanolamine (R02057, EC 2.7.8.1). Catalysed by ethanolaminephosphotransferase: 119314567, 119322749, 119328822, 119337067.
* Phosphatidylserine <=> Phosphatidylethanolamine. Phosphatidylethanolamine + L-Serine <=> Phosphatidylserine + Ethanolamine (R07376, EC 2.7.8.29). Catalysed by phosphatidylserine synthase 2: 119274412, 119291046, 119349438.
* ADP <=> ATP. ATP + NDP <=> ADP + Nucleoside triphosphate (R00331, EC 2.7.4.6). Catalysed by nucleoside-diphosphate kinase: 119275668, 119286455, 119295318, 119300254, 119307855, 119339485, 119349874, 119357245.
* L-Ornithine <=> L-Glutamate 5-semialdehyde. L-Ornithine + 2-Oxoglutarate <=> L-Glutamate 5-semialdehyde + L-Glutamate (R00667, EC 2.6.1.13). Catalysed by ornithine--oxo-acid transaminase: 119303022, 119311693.
* L-Glutamate 5-semialdehyde <=> L-Glutamyl 5-phosphate. L-Glutamate 5-semialdehyde + Orthophosphate + NADP+ <=> L-Glutamyl 5-phosphate + NADPH + H+ (R03313, EC 1.2.1.41). Catalysed by delta-1-pyrroline-5-carboxylate synthetase: 119269583, 119277593, 119281916, 119346982.
* N-Acetyl-L-glutamate 5-semialdehyde <=> N-Acetyl-L-glutamate 5-phosphate. N-Acetyl-L-glutamate 5-semialdehyde + Orthophosphate + NADP+ <=> N-Acetyl-L-glutamate 5-phosphate + NADPH + H+ (R03443, EC 1.2.1.38). Catalysed by N-acetyl-gamma-glutamyl-phosphate reductase: 119286622, 119295128.
* L-Ornithine <=> Putrescine. L-Ornithine <=> Putrescine + CO2 (R00670, EC 4.1.1.17). Catalysed by ornithine decarboxylase: 119302717, 119305893, 119305894, 119311396, 119328127, 119335617.
* N-Methylputrescine <=> 1-Methylpyrrolinium. N-Methylputrescine + Oxygen + H+ <=> 1-Methylpyrrolinium + Hydrogen peroxide + Ammonia (R04027, EC 1.4.3.21). Catalysed by primary-amine oxidase: 119284637, 119292832, 119353081, 119355470, 119362157, 119364598.
* S-Adenosylmethioninamine + Putrescine <=> Spermidine. S-Adenosylmethioninamine + Putrescine <=> 5'-Methylthioadenosine + Spermidine (R01920, EC 2.5.1.16). Catalysed by spermidine synthase: 119301182, 119308720, 119327715, 119328176, 119331322, 119337561, 119338328, 119342183.
* sn-Glycerol 3-phosphate <=> Glycerone phosphate. sn-Glycerol 3-phosphate + NAD+ <=> Glycerone phosphate + NADH + H+ (R00842, EC 1.1.1.8). Catalysed by glycerol-3-phosphate dehydrogenase (NAD+): 119269294, 119270389, 119270723, 119277292, 119278519, 119278930, 119284604, 119285034, 119291562, 119348816.
* sn-Glycerol 3-phosphate <=> Glycerone phosphate. sn-Glycerol 3-phosphate + FAD <=> Glycerone phosphate + FADH2 (R00848, EC 1.1.5.3). Catalysed by glycerol-3-phosphate dehydrogenase: 119353049, 119362119.
* sn-Glycerol 3-phosphate <=> 1-Acyl-sn-glycerol 3-phosphate. sn-Glycerol 3-phosphate + Acyl-CoA <=> 1-Acyl-sn-glycerol 3-phosphate + CoA (R00851, EC 2.3.1.15). Catalysed by glycerol-3-phosphate O-acyltransferase 3/4: 119354273, 119363438; glycerol-3-phosphate acyltransferase: 119267594, 119267606, 119268451, 119269377, 119269624, 119275471, 119276341, 119277377, 119277640, 119282143, 119289477, 119293536, 119294348, 119299989, 119306832, 119307796, 119312658, 119319503, 119319987, 119320810, 119325640, 119336670, 119347191, 119350447, 119353514, 119357675, 119359609, 119362684, 119367935.
* sn-Glycerol 3-phosphate <=> 2-Acyl-sn-glycerol 3-phosphate. sn-Glycerol 3-phosphate + Acyl-CoA <=> 2-Acyl-sn-glycerol 3-phosphate + CoA (R06872, EC 2.3.1.198). Catalysed by glycerol-3-phosphate acyltransferase: 119267594, 119267606, 119268451, 119269377, 119269624, 119275471, 119276341, 119277377, 119277640, 119282143, 119289477, 119293536, 119294348, 119299989, 119306832, 119307796, 119312658, 119319503, 119319987, 119320810, 119325640, 119336670, 119347191, 119350447, 119353514, 119357675, 119359609, 119362684, 119367935.
* D-Ribulose 5-phosphate <=> D-Xylulose 5-phosphate (R01529, EC 5.1.3.1). Catalysed by ribulose-phosphate 3-epimerase: 119284619, 119291547, 119302195, 119310994.
* 4-Hydroxy-3-polyprenylbenzoate <=> 3,4-Dihydroxy-5-polyprenylbenzoate. 4-Hydroxy-3-polyprenylbenzoate + 2 Reduced [2Fe-2S] ferredoxin + Oxygen + 2 H+ <=> 3,4-Dihydroxy-5-polyprenylbenzoate + 2 Oxidized [2Fe-2S] ferredoxin + H2O (R08770, EC 1.14.15.45). Catalysed by 4-hydroxy-3-polyprenylbenzoate 5-hydroxylase / 2-methoxy-6-polyprenylphenol 4-hydroxylase: 119287512, 119312720.
* 3,4-Dihydroxy-5-polyprenylbenzoate <=> 3-Methoxy-4-hydroxy-5-polyprenylbenzoate. 3,4-Dihydroxy-5-polyprenylbenzoate + S-Adenosyl-L-methionine <=> 3-Methoxy-4-hydroxy-5-polyprenylbenzoate + S-Adenosyl-L-homocysteine (R08771, EC 2.1.1.114). Catalysed by polyprenyldihydroxybenzoate methyltransferase / 3-demethylubiquinol 3-O-methyltransferase: 119331612, 119340604.
* 2-Polyprenyl-6-methoxyphenol <=> 2-Polyprenyl-6-methoxy-1,4-benzoquinone. 2-Polyprenyl-6-methoxyphenol + Oxygen <=> 2-Polyprenyl-6-methoxy-1,4-benzoquinone + H2O (R08773, EC 1.14.13.-). Catalysed by 4-hydroxy-3-polyprenylbenzoate 5-hydroxylase / 2-methoxy-6-polyprenylphenol 4-hydroxylase: 119287512, 119312720.
* 2-Polyprenyl-6-methoxy-1,4-benzoquinone <=> 2-Polyprenyl-3-methyl-6-methoxy-1,4-benzoquinone. 2-Polyprenyl-6-methoxy-1,4-benzoquinone + S-Adenosyl-L-methionine <=> 2-Polyprenyl-3-methyl-6-methoxy-1,4-benzoquinone + S-Adenosyl-L-homocysteine (R08774). Catalysed by 2-methoxy-6-polyprenyl-1,4-benzoquinol methylase: 119356743, 119365973.
* 2-Polyprenyl-3-methyl-5-hydroxy-6-methoxy-1,4-benzoquinone <=> Ubiquinone. 2-Polyprenyl-3-methyl-5-hydroxy-6-methoxy-1,4-benzoquinone + S-Adenosyl-L-methionine <=> Ubiquinone + S-Adenosyl-L-homocysteine (R08781, EC 2.1.1.64). Catalysed by polyprenyldihydroxybenzoate methyltransferase / 3-demethylubiquinol 3-O-methyltransferase: 119331612, 119340604.
* L-Tryptophan <=> Indole-3-acetaldehyde oxime. L-Tryptophan + 2 [Reduced NADPH---hemoprotein reductase] + 2 Oxygen <=> Indole-3-acetaldehyde oxime + 2 [Oxidized NADPH---hemoprotein reductase] + CO2 + 3 H2O (R08160, EC 1.14.14.156). Catalysed by tryptophan N-monooxygenase: 119320796; tryptophan N-monooxygenase: 119348157.
* D-Fructose 6-phosphate <=> D-Fructose 1,6-bisphosphate. ATP + D-Fructose 6-phosphate <=> ADP + D-Fructose 1,6-bisphosphate (R00756, EC 2.7.1.11). Catalysed by 6-phosphofructokinase 1: 119267212, 119268906, 119275072, 119287578, 119287814, 119300527, 119301723, 119307858, 119309730, 119329727, 119330255, 119335445, 119349067, 119350692, 119355442, 119364563.
* D-Fructose 1,6-bisphosphate <=> Glycerone phosphate + D-Glyceraldehyde 3-phosphate (R01068, EC 4.1.2.13). Catalysed by fructose-bisphosphate aldolase, class I: 119266665, 119269814, 119269816, 119274417, 119277820, 119277821, 119286386, 119295384, 119300692, 119308030, 119329083, 119341931.
* D-Glyceraldehyde 3-phosphate <=> Glycerone phosphate (R01015, EC 5.3.1.1). Catalysed by triosephosphate isomerase (TIM): 119266960, 119269545, 119274758, 119277563, 119302630, 119311312.
* D-Glyceraldehyde 3-phosphate <=> 3-Phospho-D-glyceroyl phosphate. D-Glyceraldehyde 3-phosphate + Orthophosphate + NAD+ <=> 3-Phospho-D-glyceroyl phosphate + NADH + H+ (R01061, EC 1.2.1.12). Catalysed by glyceraldehyde 3-phosphate dehydrogenase (phosphorylating): 119279267, 119294985, 119295487, 119296231, 119316370, 119317019, 119322848, 119326674, 119329184, 119331115, 119335591, 119338412, 119339882.
* D-Glyceraldehyde 3-phosphate + D-Fructose 6-phosphate <=> D-Erythrose 4-phosphate + D-Xylulose 5-phosphate. D-Fructose 6-phosphate + D-Glyceraldehyde 3-phosphate <=> D-Erythrose 4-phosphate + D-Xylulose 5-phosphate (R01067, EC 2.2.1.1). Catalysed by transketolase: 119287938, 119330019, 119353075, 119360468, 119367119.
* D-Glyceraldehyde 3-phosphate + Sedoheptulose 7-phosphate <=> D-Xylulose 5-phosphate + D-Ribose 5-phosphate. Sedoheptulose 7-phosphate + D-Glyceraldehyde 3-phosphate <=> D-Ribose 5-phosphate + D-Xylulose 5-phosphate (R01641, EC 2.2.1.1). Catalysed by transketolase: 119287938, 119330019, 119353075, 119360468, 119367119.
* D-Ribose 5-phosphate <=> 5-Phospho-alpha-D-ribose 1-diphosphate. ATP + D-Ribose 5-phosphate <=> AMP + 5-Phospho-alpha-D-ribose 1-diphosphate (R01049, EC 2.7.6.1). Catalysed by ribose-phosphate pyrophosphokinase: 119292271, 119304340, 119314946, 119320222, 119330069, 119337527.
* D-Ribose 5-phosphate <=> D-Ribulose 5-phosphate (R01056, EC 5.3.1.6). Catalysed by ribose 5-phosphate isomerase A: 119303385, 119312038, 119314420, 119322362, 119354415, 119354857, 119363988.
* D-Glyceraldehyde 3-phosphate + Sedoheptulose 7-phosphate <=> D-Erythrose 4-phosphate + D-Fructose 6-phosphate. Sedoheptulose 7-phosphate + D-Glyceraldehyde 3-phosphate <=> D-Erythrose 4-phosphate + D-Fructose 6-phosphate (R08575, EC 2.2.1.2). Catalysed by transaldolase: 119270174, 119278236, 119329736, 119337928.
* D-Fructose 6-phosphate <=> D-Fructose 1,6-bisphosphate. D-Fructose 1,6-bisphosphate + H2O <=> D-Fructose 6-phosphate + Orthophosphate (R00762, EC 3.1.3.11). Catalysed by fructose-1,6-bisphosphatase I: 119269701, 119277716, 119281016, 119285233, 119290869, 119331499, 119340501, 119345611.
* D-Fructose 6-phosphate <=> D-Fructose 1,6-bisphosphate. Diphosphate + D-Fructose 6-phosphate <=> Orthophosphate + D-Fructose 1,6-bisphosphate (R00764, EC 2.7.1.90). Catalysed by diphosphate-dependent phosphofructokinase: 119299553, 119307641, 119317641, 119322027, 119328323, 119330417, 119336310, 119339921.
* 2-Oxoadipate <=> Glutaryl-CoA. 2-Oxoadipate + CoA + NAD+ <=> Glutaryl-CoA + CO2 + NADH + H+ (R01933, EC 1.2.1.-). Catalysed by dihydrolipoyl dehydrogenase: 119322044, 119327113, 119327734, 119362832, 119366632, 119367246; 2-oxoglutarate dehydrogenase E2 component (dihydrolipoamide succinyltransferase): 119286701, 119295037, 119352862, 119361900.
* L-2-Aminoadipate 6-semialdehyde <=> N6-(L-1,3-Dicarboxypropyl)-L-lysine. N6-(L-1,3-Dicarboxypropyl)-L-lysine + NAD+ + H2O <=> L-Glutamate + L-2-Aminoadipate 6-semialdehyde + NADH + H+ (R02313, EC 1.5.1.9). Catalysed by alpha-aminoadipic semialdehyde synthase: 119318189, 119323058.
* N6-(L-1,3-Dicarboxypropyl)-L-lysine <=> L-Lysine. N6-(L-1,3-Dicarboxypropyl)-L-lysine + NADP+ + H2O <=> L-Lysine + 2-Oxoglutarate + NADPH + H+ (R00716, EC 1.5.1.8). Catalysed by alpha-aminoadipic semialdehyde synthase: 119318189, 119323058.
* L-2-Aminoadipate <=> L-2-Aminoadipate 6-semialdehyde. L-2-Aminoadipate 6-semialdehyde + NAD+ + H2O <=> L-2-Aminoadipate + NADH + H+ (R03102, EC 1.2.1.31). Catalysed by aldehyde dehydrogenase family 7 member A1: 119301583, 119309456.
* L-2-Aminoadipate <=> L-2-Aminoadipate 6-semialdehyde. L-2-Aminoadipate 6-semialdehyde + NADP+ + H2O <=> L-2-Aminoadipate + NADPH + H+ (R03103, EC 1.2.1.31). Catalysed by aldehyde dehydrogenase family 7 member A1: 119301583, 119309456.
* Gibberellin A12 <=> Gibberellin A53 (R06329). Catalysed by gibberellin 13-oxidase: 119285592, 119296255, 119353264, 119362384.
* Indole <=> L-Tryptophan. L-Serine + Indole <=> L-Tryptophan + H2O (R00674, EC 4.2.1.20). Catalysed by tryptophan synthase alpha chain: 119294502, 119303554, 119312213, 119349782; tryptophan synthase beta chain: 119328237, 119336313; tryptophan synthase beta chain: 119328799, 119337308.
* S-Adenosyl-L-methionine <=> S-Adenosylmethioninamine. S-Adenosyl-L-methionine + H+ <=> S-Adenosylmethioninamine + CO2 (R00178, EC 4.1.1.50). Catalysed by S-adenosylmethionine decarboxylase: 119301674, 119309607, 119317079, 119322986, 119355631, 119364786.
* Gibberellin A9 <=> Gibberellin A51. Gibberellin A9 + 2-Oxoglutarate + Oxygen <=> Gibberellin A51 + Succinate + CO2 (R06337, EC 1.14.11.13). Catalysed by gibberellin 2beta-dioxygenase: 119267526, 119269036, 119275434, 119277029, 119286882, 119288590, 119293881, 119294287, 119294288, 119298540, 119298542, 119311782, 119311792, 119311802, 119311811, 119317192, 119321862, 119327343, 119329584, 119333805, 119337613, 119337691, 119339245, 119347939, 119348987, 119350858, 119359721, 119364970, 119366572, 119368660.
* Gibberellin A51 <=> Gibberellin A51-catabolite (R06343, EC 1.14.11.13). Catalysed by gibberellin 2beta-dioxygenase: 119267526, 119269036, 119275434, 119277029, 119286882, 119288590, 119293881, 119294287, 119294288, 119298540, 119298542, 119311782, 119311792, 119311802, 119311811, 119317192, 119321862, 119327343, 119329584, 119333805, 119337613, 119337691, 119339245, 119347939, 119348987, 119350858, 119359721, 119364970, 119366572, 119368660.
* L-Arginine <=> Urea + L-Ornithine. L-Arginine + H2O <=> L-Ornithine + Urea (R00551, EC 3.5.3.1). Catalysed by arginase: 119352833, 119361864.
* L-Arginine <=> Agmatine. L-Arginine <=> Agmatine + CO2 (R00566, EC 4.1.1.19). Catalysed by arginine decarboxylase: 119274559, 119287948, 119315729, 119332220, 119358812.
* Agmatine <=> N-Carbamoylputrescine. Agmatine + H2O <=> N-Carbamoylputrescine + Ammonia (R01416, EC 3.5.3.12). Catalysed by agmatine deiminase: 119301369, 119355426, 119364548.
* Isocitrate <=> 2-Oxoglutarate. Isocitrate + NAD+ <=> 2-Oxoglutarate + CO2 + NADH + H+ (R00709, EC 1.1.1.41). Catalysed by isocitrate dehydrogenase (NAD+): 119316823, 119316982, 119322385, 119326437, 119352388, 119355488, 119364611, 119368852.
* Isocitrate <=> Oxalosuccinate. Isocitrate + NADP+ <=> Oxalosuccinate + NADPH + H+ (R01899, EC 1.1.1.42). Catalysed by isocitrate dehydrogenase: 119267782, 119268531, 119275675, 119276426, 119355698, 119364855.
* Oxalosuccinate <=> 2-Oxoglutarate. Oxalosuccinate <=> 2-Oxoglutarate + CO2 (R00268, EC 1.1.1.42). Catalysed by isocitrate dehydrogenase: 119267782, 119268531, 119275675, 119276426, 119355698, 119364855.
* (S)-Malate <=> Fumarate. (S)-Malate <=> Fumarate + H2O (R01082, EC 4.2.1.2). Catalysed by fumarate hydratase, class II: 119285631, 119296206.
* D-Glucose 1-phosphate <=> ADP-glucose. ADP-glucose + H2O <=> AMP + D-Glucose 1-phosphate (R00951, EC 3.6.1.21). Catalysed by ADP-sugar diphosphatase: 119287997, 119330761.
* D-Glucose 1-phosphate <=> alpha-D-Glucose 6-phosphate (R00959, EC 5.4.2.2). Catalysed by phosphoglucomutase: 119286888, 119294822.
* alpha-D-Glucose 6-phosphate <=> beta-D-Glucose 6-phosphate (R02739, EC 5.1.3.15, 5.3.1.9). Catalysed by glucose-6-phosphate 1-epimerase: 119301310, 119308847, 119316315, 119325557, 119329047, 119336815, 119350917, 119356312, 119356758, 119365475, 119365987; glucose-6-phosphate isomerase: 119301886, 119310267, 119317946, 119360541.
* beta-D-Glucose 6-phosphate <=> D-Glucono-1,5-lactone 6-phosphate. beta-D-Glucose 6-phosphate + NADP+ <=> D-Glucono-1,5-lactone 6-phosphate + NADPH + H+ (R02736, EC 1.1.1.363, 1.1.1.49). Catalysed by glucose-6-phosphate 1-dehydrogenase: 119285534, 119290656, 119316251, 119317001, 119322714, 119322980, 119353027, 119355521, 119362082, 119364676.
* D-Glucono-1,5-lactone 6-phosphate <=> 6-Phospho-D-gluconate. D-Glucono-1,5-lactone 6-phosphate + H2O <=> 6-Phospho-D-gluconate (R02035, EC 3.1.1.31). Catalysed by 6-phosphogluconolactonase: 119302565, 119311239, 119330079, 119353863, 119363040.
* 6-Phospho-D-gluconate <=> D-Ribulose 5-phosphate. 6-Phospho-D-gluconate + NADP+ <=> D-Ribulose 5-phosphate + CO2 + NADPH + H+ (R01528, EC 1.1.1.44). Catalysed by 6-phosphogluconate dehydrogenase: 119288192, 119288477, 119328452, 119346860.
* 6-Phospho-D-gluconate <=> D-Ribulose 5-phosphate. 6-Phospho-D-gluconate + NAD+ <=> D-Ribulose 5-phosphate + CO2 + NADH + H+ (R10221, EC 1.1.1.343). Catalysed by 6-phosphogluconate dehydrogenase: 119288192, 119288477, 119328452, 119346860.
* beta-D-Glucose 6-phosphate <=> D-Glucono-1,5-lactone 6-phosphate. beta-D-Glucose 6-phosphate + NAD+ <=> D-Glucono-1,5-lactone 6-phosphate + NADH + H+ (R10907, EC 1.1.1.363). Catalysed by glucose-6-phosphate 1-dehydrogenase: 119285534, 119290656, 119316251, 119317001, 119322714, 119322980, 119353027, 119355521, 119362082, 119364676.
* alpha-D-Glucose 6-phosphate <=> beta-D-Fructose 6-phosphate (R02740, EC 5.3.1.9). Catalysed by glucose-6-phosphate isomerase: 119301886, 119310267, 119317946, 119360541.
* alpha-D-Glucose 6-phosphate <=> D-Fructose 6-phosphate (R13199, EC 5.3.1.9). Catalysed by glucose-6-phosphate isomerase: 119301886, 119310267, 119317946, 119360541.
* D-Glucose 1-phosphate <=> D-Glucose 6-phosphate (R08639, EC 5.4.2.2). Catalysed by phosphoglucomutase: 119286888, 119294822.
* D-Glucose 6-phosphate <=> D-Glucose. ATP + D-Glucose <=> ADP + D-Glucose 6-phosphate (R00299, EC 2.7.1.1). Catalysed by hexokinase: 119267222, 119268887, 119268974, 119270411, 119275085, 119276844, 119278550, 119287518, 119288328, 119298323, 119306918, 119328983, 119349056, 119349153, 119352652, 119366688, 119368142.
* D-Gluconic acid <=> 6-Phospho-D-gluconate. ATP + D-Gluconic acid <=> ADP + 6-Phospho-D-gluconate (R01737, EC 2.7.1.12). Catalysed by gluconokinase: 119288130, 119327437, 119350669.
* D-Glucose 6-phosphate <=> D-Fructose 6-phosphate (R00771, EC 5.3.1.9). Catalysed by glucose-6-phosphate isomerase: 119301886, 119310267, 119317946, 119360541.
* D-Glucose 6-phosphate <=> 1D-myo-Inositol 3-phosphate (R07324, EC 5.5.1.4). Catalysed by myo-inositol-1-phosphate synthase: 119284757, 119291410.
* 1D-myo-Inositol 3-phosphate <=> myo-Inositol. 1D-myo-Inositol 3-phosphate + H2O <=> myo-Inositol + Orthophosphate (R01187, EC 3.1.3.25). Catalysed by myo-inositol-1(or 4)-monophosphatase: 119316440, 119322355; inositol-phosphate phosphatase / L-galactose 1-phosphate phosphatase: 119285949, 119295985; inositol-phosphate phosphatase / L-galactose 1-phosphate phosphatase / histidinol-phosphatase: 119267870, 119275762.
* 1D-myo-Inositol 3-phosphate <=> myo-Inositol. ATP + myo-Inositol <=> ADP + 1D-myo-Inositol 3-phosphate (R07279, EC 2.7.1.64). Catalysed by 1D-myo-inositol 3-kinase: 119286728, 119295009.
* Starch <=> D-Glucose 1-phosphate. Starch + Orthophosphate <=> Amylose + D-Glucose 1-phosphate (R02111, EC 2.4.1.1). Catalysed by glycogen phosphorylase: 119269606, 119269607, 119277620, 119277621, 119303203, 119311876; 4-alpha-glucanotransferase: 119353429, DPE1 (119353714), 119362569, 119362898.
* Starch <=> Maltose + Dextrin. Starch <=> Dextrin + Maltose (R02112, EC 3.2.1.1, 3.2.1.2). Catalysed by alpha-amylase: 119268645, 119276538, 119291552, 119301824, 119303729, 119310081, 119312409, 119312413, 119317971, 119318097, 119318098, 119324771, 119324911, 119325075, 119325918, 119326090, 119331597, 119334376, 119337973, 119339654, 119355036, 119364163; beta-amylase: 119267731, 119268343, 119275515, 119275601, 119287193, 119292021, 119292352, 119294491, 119304112, 119304393, 119314870, 119320490, 119323683, 119339354, 119354253, 119363408, 119363411.
* Maltodextrin <=> Maltose. Maltodextrin + H2O <=> Maltose (R11262, EC 3.2.1.1, 3.2.1.2). Catalysed by alpha-amylase: 119268645, 119276538, 119291552, 119301824, 119303729, 119310081, 119312409, 119312413, 119317971, 119318097, 119318098, 119324771, 119324911, 119325075, 119325918, 119326090, 119331597, 119334376, 119337973, 119339654, 119355036, 119364163; beta-amylase: 119267731, 119268343, 119275515, 119275601, 119287193, 119292021, 119292352, 119294491, 119304112, 119304393, 119314870, 119320490, 119323683, 119339354, 119354253, 119363408, 119363411.
* alpha,alpha-Trehalose <=> D-Glucose. alpha,alpha-Trehalose + H2O <=> 2 D-Glucose (R00010, EC 3.2.1.28). Catalysed by alpha,alpha-trehalase: 119271968, 119336275.
* Naringenin <=> Eriodictyol. Naringenin + [Reduced NADPH---hemoprotein reductase] + Oxygen <=> Eriodictyol + [Oxidized NADPH---hemoprotein reductase] + H2O (R02442, EC 1.14.14.81, 1.14.14.82). Catalysed by flavonoid 3'-monooxygenase: 119295285, 119319554, 119322175, 119329613, 119338089, 119349858, 119366542; flavonoid 3',5'-hydroxylase: 119288140, 119314882, 119317373, 119324785, 119324825, 119325713, 119330628, 119366002.
* Eriodictyol <=> Taxifolin. Eriodictyol + 2-Oxoglutarate + Oxygen <=> Taxifolin + Succinate + CO2 (R03640, EC 1.14.11.9). Catalysed by naringenin 3-dioxygenase: 119356708, 119365932, 119366543.
* Taxifolin <=> Quercetin. Taxifolin + 2-Oxoglutarate + Oxygen <=> Quercetin + Succinate + CO2 + H2O (R02160, EC 1.14.20.6). Catalysed by flavonol synthase: 119294168, 119304118, 119318079, FLS1 (119321892).
* Isoquercitrin <=> Rutin. Isoquercitrin + UDP-L-rhamnose <=> Rutin + UDP (R04900, EC 2.4.1.159). Catalysed by flavonol-3-O-glucoside L-rhamnosyltransferase: 119344919, 119362179.
* Quercetin <=> Myricetin. Quercetin + [Reduced NADPH---hemoprotein reductase] + Oxygen <=> Myricetin + [Oxidized NADPH---hemoprotein reductase] + H2O (R10258, EC 1.14.14.81). Catalysed by flavonoid 3',5'-hydroxylase: 119288140, 119314882, 119317373, 119324785, 119324825, 119325713, 119330628, 119366002.
* Taxifolin <=> Dihydromyricetin. Taxifolin + [Reduced NADPH---hemoprotein reductase] + Oxygen <=> Dihydromyricetin + [Oxidized NADPH---hemoprotein reductase] + H2O (R03639, EC 1.14.14.81). Catalysed by flavonoid 3',5'-hydroxylase: 119288140, 119314882, 119317373, 119324785, 119324825, 119325713, 119330628, 119366002.
* Dihydromyricetin <=> Myricetin. Dihydromyricetin + 2-Oxoglutarate + Oxygen <=> Myricetin + Succinate + CO2 + H2O (R06539, EC 1.14.20.6). Catalysed by flavonol synthase: 119294168, 119304118, 119318079, FLS1.
* Eriodictyol <=> Pentahydroxyflavanone. Eriodictyol + [Reduced NADPH---hemoprotein reductase] + Oxygen <=> Pentahydroxyflavanone + [Oxidized NADPH---hemoprotein reductase] + H2O (R04902, EC 1.14.14.81). Catalysed by flavonoid 3',5'-hydroxylase: 119288140, 119314882, 119317373, 119324785, 119324825, 119325713, 119330628, 119366002.
* Pentahydroxyflavanone <=> Dihydromyricetin. Pentahydroxyflavanone + 2-Oxoglutarate + Oxygen <=> Dihydromyricetin + Succinate + CO2 (R05039, EC 1.14.11.9). Catalysed by naringenin 3-dioxygenase: 119356708, 119365932, 119366543.
* Eriodictyol <=> Luteolin. Eriodictyol + [Reduced NADPH---hemoprotein reductase] + Oxygen <=> Luteolin + [Oxidized NADPH---hemoprotein reductase] + 2 H2O (R12279, EC 1.14.19.76). Catalysed by flavone synthase II: 119352891, 119361919.
* Apigenin <=> Luteolin. Apigenin + [Reduced NADPH---hemoprotein reductase] + Oxygen <=> Luteolin + [Oxidized NADPH---hemoprotein reductase] + H2O (R06537, EC 1.14.14.81, 1.14.14.82). Catalysed by flavonoid 3'-monooxygenase: 119295285, 119319554, 119322175, 119329613, 119338089, 119349858, 119366542; flavonoid 3',5'-hydroxylase: 119288140, 119314882, 119317373, 119324785, 119324825, 119325713, 119330628, 119366002.
* Naringenin <=> Apigenin. Naringenin + [Reduced NADPH---hemoprotein reductase] + Oxygen <=> Apigenin + [Oxidized NADPH---hemoprotein reductase] + 2 H2O (R12278, EC 1.14.19.76). Catalysed by flavone synthase II: 119352891, 119361919.
* O-Succinyl-L-homoserine <=> Succinate + L-Cystathionine. O-Succinyl-L-homoserine + L-Cysteine <=> L-Cystathionine + Succinate (R03260, EC 2.5.1.48). Catalysed by cystathionine gamma-synthase: 119285889, 119296170, 119343815, 119344617, 119344680, 119345168, 119346144, 119347801, 119357507, 119367033, 119367034, 119367037, 119367040.
* Succinate <=> Succinyl-CoA. GTP + Succinate + CoA <=> GDP + Orthophosphate + Succinyl-CoA (R00432, EC 6.2.1.4). Catalysed by succinyl-CoA synthetase alpha subunit: 119353970, 119363215; succinyl-CoA synthetase beta subunit: 119317149, 119322107.
* Succinate <=> Succinyl-CoA. ITP + Succinate + CoA <=> IDP + Orthophosphate + Succinyl-CoA (R00727, EC 6.2.1.4). Catalysed by succinyl-CoA synthetase alpha subunit: 119353970, 119363215; succinyl-CoA synthetase beta subunit: 119317149, 119322107.
* Succinate <=> Fumarate. Quinone + Succinate <=> Hydroquinone + Fumarate (R02164, EC 1.3.5.1). Catalysed by succinate dehydrogenase (ubiquinone) flavoprotein subunit: 119303342, 119312001, 119354642, 119363842; succinate dehydrogenase (ubiquinone) iron-sulfur subunit: 119297314, 119305536, 119330448, 119338424; succinate dehydrogenase (ubiquinone) cytochrome b560 subunit: 119352497, 119354298, 119363463; succinate dehydrogenase (ubiquinone) subunit 4: 119270292, 119277283, 119278418, 119340974.
* L-Threonine <=> Glycine. L-Threonine <=> Glycine + Acetaldehyde (R00751, EC 4.1.2.48). Catalysed by threonine aldolase: 119292085, 119294206, 119304171, 119304181, 119355862, 119365006, 119365316.
* L-Threonine <=> 2-Oxobutanoate. L-Threonine <=> 2-Oxobutanoate + Ammonia (R00996, EC 4.3.1.19). Catalysed by threonine dehydratase: 119286886, 119294825, 119296838, 119299064, 119308916, 119368317.
* Abscisate <=> 8'-Hydroxyabscisate. Abscisate + [Reduced NADPH---hemoprotein reductase] + Oxygen <=> 8'-Hydroxyabscisate + [Oxidized NADPH---hemoprotein reductase] + H2O (R07202, EC 1.14.14.137). Catalysed by (+)-abscisic acid 8'-hydroxylase: 119301823, 119310075, 119317565, 119323008.
* dTDP-L-rhamnose <=> dTDP-4-oxo-6-deoxy-D-glucose. dTDP-L-rhamnose + NADP+ <=> dTDP-4-oxo-6-deoxy-D-glucose + NADPH + H+ (R08935, EC 1.1.1.-). Catalysed by 3,5-epimerase/4-reductase: 119317431, 119322532.
* Geranyl diphosphate <=> (+)-Linalool. Geranyl diphosphate + H2O <=> (+)-Linalool + Diphosphate (R07631, EC 4.2.3.25). Catalysed by (3S)-linalool synthase: 119314480, 119315591, 119315592, 119318901, 119319235, 119320186, 119320773, 119320774, 119320901, 119321507, 119321735, 119321939, 119322945, 119324776, 119325690, 119326303, 119342952, 119344547, 119352067, 119365784.
* Geranyl diphosphate <=> all-trans-Nonaprenyl diphosphate. Geranyl diphosphate + 7 Isopentenyl diphosphate <=> all-trans-Nonaprenyl diphosphate + 7 Diphosphate (R09250, EC 2.5.1.84). Catalysed by all-trans-nonaprenyl-diphosphate synthase: 119293764.
* delta-Carotene <=> epsilon-Carotene (R07840, EC 5.5.1.18). Catalysed by lycopene epsilon-cyclase: LUT2.
* beta-Carotene <=> 9-cis-beta-Carotene (R10282, EC 5.2.1.14). Catalysed by beta-carotene isomerase: 119331154, 119337959.
* 9-cis-beta-Carotene <=> 9-cis-10'-Apo-beta-carotenal. 9-cis-beta-Carotene + Oxygen <=> 9-cis-10'-Apo-beta-carotenal + beta-Ionone (R10557, EC 1.13.11.68). Catalysed by 9-cis-beta-carotene 9',10'-cleaving dioxygenase: 119351838, 119361072.
* 9-cis-10'-Apo-beta-carotenal <=> Carlactone. 9-cis-10'-Apo-beta-carotenal + 2 Oxygen <=> Carlactone + (2E,4E,6E)-7-Hydroxy-4-methylhepta-2,4,6-trienal (R10558, EC 1.13.11.69). Catalysed by carlactone synthase / all-trans-10'-apo-beta-carotenal 13,14-cleaving dioxygenase: 119271872, 119271874, 119271875, 119279309, 119281469, 119357533.
* Links Echinenone and 3'-Hydroxyechinenone. Echinenone + 2 Reduced ferredoxin + H+ + Oxygen <=> 3'-Hydroxyechinenone + 2 Oxidized ferredoxin + H2O (R07561, EC 1.14.15.24). Catalysed by beta-carotene 3-hydroxylase: 119291805, 119303955, 119355991, 119365127.
* Links 3'-Hydroxyechinenone and Adonixanthin. 3'-Hydroxyechinenone + 2 Reduced ferredoxin + H+ + Oxygen <=> Adonixanthin + 2 Oxidized ferredoxin + H2O (R07569, EC 1.14.15.24). Catalysed by beta-carotene 3-hydroxylase: 119291805, 119303955, 119355991, 119365127.
* Echinenone <=> 3-Hydroxyechinenone. Echinenone + 2 Reduced ferredoxin + H+ + Oxygen <=> 3-Hydroxyechinenone + 2 Oxidized ferredoxin + H2O (R07562, EC 1.14.15.24). Catalysed by beta-carotene 3-hydroxylase: 119291805, 119303955, 119355991, 119365127.
* 3-Hydroxyechinenone <=> Adonixanthin. 3-Hydroxyechinenone + 2 Reduced ferredoxin + H+ + Oxygen <=> Adonixanthin + 2 Oxidized ferredoxin + H2O (R07570, EC 1.14.15.24). Catalysed by beta-carotene 3-hydroxylase: 119291805, 119303955, 119355991, 119365127.
* Dihydrokaempferol <=> Taxifolin. Dihydrokaempferol + [Reduced NADPH---hemoprotein reductase] + Oxygen <=> Taxifolin + [Oxidized NADPH---hemoprotein reductase] + H2O (R03124, EC 1.14.14.81, 1.14.14.82). Catalysed by flavonoid 3'-monooxygenase: 119295285, 119319554, 119322175, 119329613, 119338089, 119349858, 119366542; flavonoid 3',5'-hydroxylase: 119288140, 119314882, 119317373, 119324785, 119324825, 119325713, 119330628, 119366002.
* Dihydrokaempferol <=> Kaempferol. Dihydrokaempferol + 2-Oxoglutarate + Oxygen <=> Kaempferol + Succinate + CO2 + H2O (R03126, EC 1.14.20.6). Catalysed by flavonol synthase: 119294168, 119304118, 119318079, FLS1.

This pathway is Biosynthesis of secondary metabolites - Triticum dicoccoides (wild emmer wheat).
KEGG pathway tdc01110
